. (ModelSEED/MicrobiomeNotebooks), a genome-scale metabolic model of Hoylesella buccalis ATCC 35310: subsystems with one or two reactions
The model file names no subsystems; reactions are grouped by the subsystem or pathway that their identifiers have in BiGG, VMH, KEGG or MetaCyc, so a group may be only a fragment of its pathway.

S-adenosyl-L-methionine cycle I
1. S-ribosylhomocysteine lyase, EC 4.4.1.21
   S-Ribosylhomocysteine => Homocysteine + 4-5-dihydroxy-2-3-pentanedione  (cytosol)
   Genes: NPJBCH_01700

superpathway of (Kdo)2-lipid A biosynthesis
1. D-arabinose-5-phosphate aldose-ketose-isomerase, EC 5.3.1.13
   D-Arabinose5-phosphate <=> D-Ribulose5-phosphate  (cytosol)
   Genes: NPJBCH_06790

D-arabinose degradation II
1. D-arabinose aldose-ketose-isomerase, EC 5.3.1.3
   D-Arabinose <=> D-Ribulose  (cytosol)
   Genes: NPJBCH_10585

Taurine and hypotaurine metabolism
1. ATP:acetate phosphotransferase, EC 2.7.2.1, 2.7.2.15
   ATP + Acetate <=> ADP + Acetylphosphate  (cytosol)
   Genes: NPJBCH_09870
2. acetyl-CoA:phosphate acetyltransferase, EC 2.3.1.8
   Phosphate + Acetyl-CoA <=> CoA + Acetylphosphate  (cytosol)
   Genes: NPJBCH_09875

Steroid hormone biosynthesis
1. Estrone 3-sulfate sulfohydrolase, EC 3.1.6.1, 3.1.6.2
   H2O + Estrone 3-sulfate <=> Sulfate + H+ + Estrone  (cytosol)
   Genes: NPJBCH_10250 or NPJBCH_10270

L-lysine biosynthesis I
1. L-Aspartate-4-semialdehyde hydro-lyase (adding pyruvate and cyclizing), EC 4.2.1.52
   Pyruvate + L-Aspartate4-semialdehyde => 2 H2O + H+ + Dihydrodipicolinate  (cytosol)
   Genes: NPJBCH_02265

Carbon fixation in photosynthetic organisms
1. Sedoheptulose 1,7-bisphosphate D-glyceraldehyde-3-phosphate-lyase, EC 4.1.2.-, 4.1.2.13
   Sedoheptulose 1,7-bisphosphate <=> Glycerone-phosphate + D-Erythrose4-phosphate  (cytosol)
   Genes: NPJBCH_08365
2. D-Fructose 6-phosphate:D-glyceraldehyde-3-phosphate glycolaldehyde transferase, EC 2.2.1.1
   D-fructose-6-phosphate + Glyceraldehyde3-phosphate <=> D-Xylulose5-phosphate + D-Erythrose4-phosphate  (cytosol)
   Genes: NPJBCH_03270

1,3-propanediol biosynthesis (engineered)
1. D-glucose transport in via proton symport
   D-Glucose [extracellular] + H+ [extracellular] => D-Glucose [cytosol] + H+ [cytosol]
   Genes: NPJBCH_08405

Lipoic acid metabolism
1. ATP:lipoate adenylyltransferase, EC 2.7.7.63
   ATP + Lipoate => PPi + Lipoyl-AMP  (cytosol)
   Genes: NPJBCH_02540
2. ATP:lipoate adenylyltransferase, EC 2.7.7.63
   ATP + (R)-Lipoic acid => PPi + Lipoyl-AMP  (cytosol)
   Genes: NPJBCH_02540

Nitrogen metabolism
1. carbonate hydro-lyase (carbon-dioxide-forming), EC 4.2.1.1
   H+ + H2CO3 <=> H2O + CO2  (cytosol)
   Genes: NPJBCH_07255
2. carbamate hydro-lyase, EC 3.5.1.110, 4.2.1.104
   2 H+ + Carbamate => CO2 + NH3  (cytosol)

rubber biosynthesis
1. Farnesyl diphosphate:Isopentenyl diphosphate farnesyl cistransferase, EC 2.5.1.-
   Isopentenyldiphosphate + Farnesyldiphosphate => PPi + H+ + trans,trans,cis-Geranylgeranyl diphosphate  (cytosol)
   Genes: NPJBCH_11630

Glutathione metabolism
1. L-cysteinylglycine dipeptidase, EC 3.4.11.1, 3.4.11.2, 3.4.11.23
   H2O + Cys-Gly <=> Glycine + L-Cysteine  (cytosol)
   Genes: NPJBCH_05460 or NPJBCH_08865 or NPJBCH_01425 or NPJBCH_13675
2. Glutathione:hydrogen-peroxide oxidoreductase, EC 1.11.1.9
   H2O2 + 2 GSH => 2 H2O + Oxidized glutathione  (cytosol)
   Genes: NPJBCH_13950

Tyrosine metabolism
1. 4-fumarylacetoacetate fumarylhydrolase, EC 3.7.1.2
   H+ + Fumarate + Acetoacetate <=> H2O + Fumarylacetoacetate  (cytosol)
   Genes: NPJBCH_12390
2. L-tyrosine carboxy-lyase (tyramine-forming), EC 4.1.1.25, 4.1.1.28
   H+ + L-Tyrosine => Tyramine + CO2  (cytosol)

D-Alanine metabolism
1. alanine racemase, EC 5.1.1.1
   L-Alanine <=> D-Alanine  (cytosol)
   Genes: NPJBCH_02470
2. D-AlanineD-Alanine ligase (ADP-forming), EC 6.3.2.4
   ATP + 2 D-Alanine => ADP + Phosphate + H+ + Ala-Ala  (cytosol)
   Genes: NPJBCH_09850

Butanoate metabolism
1. Acetoacetate:CoA ligase (AMP-forming), EC 6.2.1.16
   ATP + CoA + Acetoacetate => PPi + AMP + H+ + Acetoacetyl-CoA  (cytosol)
   Genes: NPJBCH_03455 or NPJBCH_08165
2. ATP:butanoate 1-phosphotransferase, EC 2.7.2.7
   ADP + Butanoylphosphate => ATP + Butyrate  (cytosol)
   Genes: NPJBCH_14295

aerobic respiration I (cytochrome c)
1. dihydronicotinamide adenine dinucleotide-coenzyme Q reductase, EC 1.6.5.2, 1.6.5.3, 1.6.5.9
   NADH + H+ + Ubiquinone-8 => NAD + Ubiquinol-8  (cytosol)
   Genes: NPJBCH_02325
2. fumarate reductase complex (i.e. FRD, involved in anaerobic respiration, repressed in aerobic respiration), EC 1.3.5.1, 1.3.99.1
   Succinate + Ubiquinone-8 => Fumarate + Ubiquinol-8  (cytosol)
   Genes: NPJBCH_11340 and NPJBCH_11330 and NPJBCH_11330 and NPJBCH_11340 and NPJBCH_11325

vancomycin resistance I
1. D-Ala-D-Ala dipeptidase, EC 3.4.13.22, 3.4.17.14
   H2O + Ala-Ala <=> 2 D-Alanine  (cytosol)
   Genes: NPJBCH_11460

ophiobolin F biosynthesis
1. geranylgeranyl-diphosphate:isopentenyl-diphosphate transtransferase, EC 2.5.1.81
   Isopentenyldiphosphate + Geranylgeranyl diphosphate => PPi + H+ + pendp  (cytosol)
   Genes: NPJBCH_11245

Sulfur metabolism
1. adenosine 3',5'-bisphosphate,sulfite:oxidized-thioredoxin oxidoreductase (3'-phosphoadenosine-5'-phosphosulfate -forming), EC 1.8.4.8
   3-phosphoadenylylsulfate + trdrd => Adenosine 3-5-bisphosphate + H+ + Sulfite + trdox  (cytosol)
   Genes: NPJBCH_06980
2. hydrogen-sulfide:NADP+ oxidoreductase, EC 1.8.1.2, 1.8.2.2
   3 NADPH + 3 H+ + Sulfite => 3 H2O + 3 NADP + H2S  (cytosol)

enterobacterial common antigen biosynthesis
1. UDP-N-acetyl-D-glucosamine:undecaprenyl-phosphate N-acetyl-D-glucosamine phosphotransferase, EC 2.7.8.33
   UDP-N-acetylglucosamine + Undecaprenylphosphate <=> UMP + Undecaprenyl diphospho N-acetyl-glucosamine  (cytosol)
   Genes: NPJBCH_00500

long-chain fatty acid activation
1. acyl-coenzyme A ligase, EC 6.2.1.3
   ATP + CoA + ocdca => PPi + AMP + H+ + strcoa  (cytosol)
   Genes: NPJBCH_03455 or NPJBCH_08165
2. acyl-coenzyme A ligase, EC 6.2.1.3
   ATP + CoA + Myristic acid => PPi + AMP + H+ + Myristoyl-CoA  (cytosol)
   Genes: NPJBCH_03455 or NPJBCH_08165

Carbon fixation pathways in prokaryotes
1. Succinate:(acceptor) oxidoreductase, EC 1.3.99.1
   FAD + Succinate + H+ => Fumarate + FADH2  (cytosol)
   Genes: NPJBCH_11340 and NPJBCH_11330

trehalose biosynthesis I
1. UDPglucose:D-glucose-6-phosphate 1-alpha-D-glucosyltransferase, EC 2.4.1.15
   UDP-glucose + D-glucose-6-phosphate <=> UDP + Trehalose 6-phosphate  (cytosol)
   Genes: NPJBCH_12665

Aminobenzoate degradation
1. 4-Nitrophenyl phosphate phosphohydrolase, EC 3.1.3.1, 3.1.3.2, 3.1.3.41
   H2O + 4-Nitrophenyl phosphate => Phosphate + PNP  (cytosol)
   Genes: NPJBCH_01775 or NPJBCH_05835 or NPJBCH_08385

superpathway of histidine, purine, and pyrimidine biosynthesis
1. (S)-dihydroorotate:quinone oxidoreductase, EC 1.3.3.1, 1.3.5.2
   S-Dihydroorotate + Ubiquinone-8 => Orotate + Ubiquinol-8  (cytosol)
   Genes: NPJBCH_05690

9-decynoate biosynthesis
1. acyl-[acyl-carrier-protein] synthetase  (n-C10:0), EC 6.2.1.20
   ATP + Decanoate + ACP => PPi + AMP + H+ + Decanoyl-ACP  (cytosol)
   Genes: NPJBCH_11175

sedoheptulose bisphosphate bypass
1. ATP:Sedoheptulose 7-phosphate 1-phosphotransferase, EC 2.7.1.11
   ATP + Sedoheptulose7-phosphate => ADP + H+ + Sedoheptulose 1,7-bisphosphate  (cytosol)
   Genes: NPJBCH_01925

Phenylalanine metabolism
1. L-Phenylalanine:2-oxoglutarate aminotransferase, EC 2.6.1.1, 2.6.1.5, 2.6.1.57
   2-Oxoglutarate + L-Phenylalanine <=> L-Glutamate + Phenylpyruvate  (cytosol)
   Genes: NPJBCH_03445 or NPJBCH_05595 or NPJBCH_07720 or NPJBCH_13405 or NPJBCH_05595 or NPJBCH_06875

Sphingolipid metabolism
1. Palmitoyl-CoA:L-serine C-palmitoyltransferase (decarboxylating), EC 2.3.1.50
   L-Serine + H+ + Palmitoyl-CoA => CoA + CO2 + 3-Dehydrosphinganine  (cytosol)
   Genes: NPJBCH_00635

lactate biosynthesis (archaea)
1. RXN-8075
   Glyceraldehyde3-phosphate => Phosphate + enolaldehyde  (cytosol)
   Genes: NPJBCH_05160

pyruvate fermentation to acetate and lactate I
1. pyruvate:NAD+ 2-oxidoreductase (CoA-acetylating), EC 1.2.1.-, 1.2.1.M10, 1.2.4.1
   NADH + CO2 + Acetyl-CoA => NAD + CoA + Pyruvate  (cytosol)
   Genes: NPJBCH_02515

methylerythritol phosphate pathway I
1. [c0], EC 1.17.7.3
   H2O + 1-Hydroxy-2-methyl-2-butenyl 4-diphosphate + Oxidized-flavodoxins <=> 2 H+ + 2-C-methyl-D-erythritol2-4-cyclodiphosphate + Reduced-flavodoxins  (cytosol)
   Genes: NPJBCH_11190

thioredoxin pathway
1. NADPH-thioredoxin reductase, EC 1.8.1.9
   NADP + Red-Thioredoxin <=> NADPH + H+ + Ox-Thioredoxin  (cytosol)
   Genes: NPJBCH_13955

glycogen degradation I
1. maltodextrin phosphorylase, EC 2.4.1.1
   Phosphate + Maltotetraose <=> Glucose-1-phosphate + Amylotriose  (cytosol)
   Genes: NPJBCH_04480

thiazole component of thiamine diphosphate biosynthesis I
1. cysteine:[ThiI sulfur-carrier protein]-L-cysteine sulfurtransferase desulfurase
   L-Cysteine + Sulfur-Carrier-Proteins-ThiI => L-Alanine + C15812  (cytosol)
   Genes: NPJBCH_09910

archaetidylinositol biosynthesis
1. [c0], EC 2.7.8.39
   Inositol 3-phosphate + 5'-O-[({[(2S)-2,3-bis{[(3R,7R,11R)-3,7,11,15-tetramethylhexadecyl]oxy}propoxy]phosphinato}oxy)phosphinato]cytidine => CMP + H+ + (2S)-2,3-bis{[(3R,7R,11R)-3,7,11,15-tetramethylhexadecyl]oxy}propyl (1S,2R,3S,4S,5R,6R)-2,3,4,6-tetrahydroxy-5-(phosphonatooxy)cyclohexyl phosphate  (cytosol)
   Genes: NPJBCH_02035
2. [c0]
   H2O + (2S)-2,3-bis{[(3R,7R,11R)-3,7,11,15-tetramethylhexadecyl]oxy}propyl (1S,2R,3S,4S,5R,6R)-2,3,4,6-tetrahydroxy-5-(phosphonatooxy)cyclohexyl phosphate => Phosphate + 2,3-O-diphytanyl-sn-glycero-1-phospho-myo-inositol  (cytosol)
   Genes: NPJBCH_02035

tetrahydromethanopterin biosynthesis
1. [c0], EC 4.3.2.-
   4-(beta-D-ribofuranosyl)-N-succinylaminobenzene 5'-phosphate <=> Fumarate + (1S)-1-(4-aminophenyl)-1,4-anhydro-5-O-phosphonato-D-ribitol  (cytosol)
   Genes: NPJBCH_09480

Valine, leucine and isoleucine biosynthesis
1. 2-Oxo-4-methyl-3-carboxypentanoate decarboxylation
   H+ + 2-isopropyl-3-oxosuccinate => CO2 + 4MOP  (cytosol)
2. acetyl-CoA:3-methyl-2-oxobutanoate C-acetyltransferase (thioester-hydrolysing, carboxymethyl-forming), EC 2.3.3.13, 4.1.3.12
   H2O + Acetyl-CoA + 3-Methyl-2-oxobutanoate => 2-Isopropylmalate + CoA + H+  (cytosol)

Tryptophan metabolism
1. rxn02989
   2-Amino-3-carboxymuconate semialdehyde => H2O + Quinolinate  (cytosol)

aminopropanol phosphate biosynthesis II
1. L-2-amino-3-oxobutanoate decarboxylation (spontaneous)
   H+ + L-2-Amino-acetoacetate => CO2 + Aminoacetone  (cytosol)

L-lysine degradation VII
1. RXN-8243
   H2O2 + 2-Oxo-6-aminocaproate => H2O + CO2 + 5-Aminopentanoate  (cytosol)

Benzoate degradation
1. (S)-3-Hydroxybutanoyl-CoA:NADP+ oxidoreductase, EC 1.1.1.157
   NADPH + H+ + Acetoacetyl-CoA => (S)-3-Hydroxybutyryl-CoA + NADP  (cytosol)

coenzyme M biosynthesis I
1. sulfomethyl thiazolidine synthase
   Sulfoacetaldehyde + L-Cysteine => 2-(sulfomethyl)thiazolidine-4-carboxylic acid + H2O  (cytosol)
2. coenzyme M synthase
   sulfoethylcysteine + H2O => NH3 + Pyruvate + CoM  (cytosol)

L-isoleucine degradation I
1. (S)-3-methyl-2-oxopentanoate:NAD+ 2-oxidoreductase (CoA-methylbutanoylating), EC 1.2.1.-, 1.2.1.25
   NADH + CO2 + 2-Methylbutyryl-CoA => NAD + CoA + 3MOP  (cytosol)

L-valine degradation I
1. 3-methyl-2-oxobutanoate:NAD+ oxidoreductase (CoA-mehtylpropanoylating), EC 1.2.1.25
   NADH + CO2 + Isobutyryl-CoA => NAD + CoA + 3-Methyl-2-oxobutanoate  (cytosol)

beta-Alanine metabolism
1. L-aspartate 1-carboxy-lyase (beta-alanine-forming), EC 4.1.1.11, 4.1.1.15
   L-Aspartate + H+ => CO2 + beta-Alanine  (cytosol)

pyruvate to cytochrome bo oxidase electron transfer
1. pyruvic (cytochrome b1) dehydrogenase, EC 1.2.2.2, 1.2.5.1
   H2O + Pyruvate + Ubiquinone-8 => CO2 + Acetate + Ubiquinol-8  (cytosol)